Miscellaneous in Raoultella planticola ATCC 33531
Subsystem of AGORA 1.03 Raoultella planticola ATCC 33531, a genome-scale metabolic model of Raoultella planticola ATCC 33531. It holds 3 reactions and 4 genes.

- carbon dioxide + Water ⇌ proton + Bicarbonate in the cytosol. Carboxylic Acid Dissociation, encoded by g.242501.CDS.3255 or g.242501.CDS.180.
- Water + triphosphate(5-) → proton + hydrogenphosphate + Diphosphate in the cytosol. Inorganic Triphosphatase (EC 3.6.1.25), no gene assigned.
- Hydrogen peroxide + methanol → formaldehyde + 2 Water in the cytosol. Peroxidase (Multiple Substrates) (EC 1.11.1.21, 1.11.1.6, 1.11.1.7), encoded by (g.242501.CDS.4786 or g.242501.CDS.3906) or g.242501.CDS.3906.